One subsystem of LPL_RA10 (Devlin-Moyer/macaw), a genome-scale metabolic model of Lactiplantibacillus plantarum WCFS1: 3 reactions and 7 genes.

1. phosphotransacetylase;phosphate acetyltransferase, EC 2.3.1.8
   acetyl-CoA + phosphate <=> acetyl phosphate + CoA  (system)
   Genes: lp_0807

2. acetate kinase, EC 2.7.2.1
   acetate + ATP <=> acetyl phosphate + ADP  (system)
   Genes: lp_0210 or lp_0310 or lp_2242

3. gallate decarboxylase, EC 4.1.1.59
   gallate + H+ <=> CO2 + pyrogallol  (system)
   Genes: lp_0271 or lp_0272 or lp_2945

Genes: lp_0807, lp_0210, lp_0310, lp_2242, lp_0271, lp_0272, lp_2945

Subsystem: gallate degradation III (anaerobic)